MetaCyc:gluconeogenesis I in an organism or community that the file does not name
Subsystem of Model Exported from COBRA Toolbox (emilpaulitz/PCM), a genome-scale metabolic model of an organism or community that the file does not name. It holds 28 reactions and 14 genes.

1. ATP:pyruvate,water phosphotransferase
   H2O, water + Adenosine 5-triphosphate + Pyruvate -> Adenosine 5-monophosphate + Orthophosphate + Phosphoenolpyruvate + 2 H+, proton  (chloroplast)
   Note: Evidence and GPR from Uniprot or BRENDA

2. 2-phospho-D-glycerate hydro-lyase (phosphoenolpyruvate-forming) (reversible), EC 4.2.1.11
   H2O, water + Phosphoenolpyruvate -> 2-Phosphoglycerate  (chloroplast)
   Genes: ATZin9_1G65890

3. 2-phospho-D-glycerate hydro-lyase (phosphoenolpyruvate-forming), EC 4.2.1.11
   2-Phosphoglycerate -> H2O, water + Phosphoenolpyruvate  (chloroplast)
   Genes: ATZin9_1G65890

4. D-Fructose-1,6-bisphosphate 1-phosphohydrolase, EC 3.1.3.11
   H2O, water + Fructose 1,6-bisphosphate -> Orthophosphate + 2 H+, proton + D-Fructose 6-phosphate  (chloroplast)
   Genes: ATZin9_3G49350

5. (S)-malate:NAD+ oxidoreductase (reversible), EC 1.1.1.37
   Nicotinamide adenine dinucleotide - reduced + Oxaloacetate + H+, proton -> Malate + Nicotinamide adenine dinucleotide  (chloroplast)
   Genes: ATZin9_3G43100

6. (S)-malate:NAD+ oxidoreductase, EC 1.1.1.37
   Malate + Nicotinamide adenine dinucleotide -> Nicotinamide adenine dinucleotide - reduced + Oxaloacetate + H+, proton  (chloroplast)
   Genes: ATZin9_3G43100

7. D-glyceraldehyde-3-phosphate:NAD+ oxidoreductase (phosphorylating) (reversible), EC 1.2.1.12
   Nicotinamide adenine dinucleotide - reduced + H+, proton + 3-Phospho-D-glyceroyl phosphate -> Orthophosphate + Glyceraldehyde 3-phosphate + Nicotinamide adenine dinucleotide  (chloroplast)
   Genes: ATZin9_1G25000

8. D-glyceraldehyde-3-phosphate aldose-ketose-isomerase, EC 5.3.1.1
   Glyceraldehyde 3-phosphate -> glycerone phosphate  (chloroplast)
   Genes: ATZin9_2G22250

9. D-glyceraldehyde-3-phosphate aldose-ketose-isomerase (reversible), EC 5.3.1.1
   glycerone phosphate -> Glyceraldehyde 3-phosphate  (chloroplast)
   Genes: ATZin9_2G22250

10. D-glyceraldehyde-3-phosphate:NAD+ oxidoreductase (phosphorylating), EC 1.2.1.12
   Orthophosphate + Glyceraldehyde 3-phosphate + Nicotinamide adenine dinucleotide -> Nicotinamide adenine dinucleotide - reduced + H+, proton + 3-Phospho-D-glyceroyl phosphate  (chloroplast)
   Genes: ATZin9_1G25000

11. D-glyceraldehyde-3-phosphate:NAD+ oxidoreductase (phosphorylating) (reversible), EC 1.2.1.12
   Nicotinamide adenine dinucleotide - reduced + H+, proton + 3-Phospho-D-glyceroyl phosphate -> Orthophosphate + Glyceraldehyde 3-phosphate + Nicotinamide adenine dinucleotide  (chloroplast)
   Genes: ATZin9_1G71100

12. D-glyceraldehyde-3-phosphate:NAD+ oxidoreductase (phosphorylating), EC 1.2.1.12
   Orthophosphate + Glyceraldehyde 3-phosphate + Nicotinamide adenine dinucleotide -> Nicotinamide adenine dinucleotide - reduced + H+, proton + 3-Phospho-D-glyceroyl phosphate  (chloroplast)
   Genes: ATZin9_1G71100

13. D-fructose-1,6-bisphosphate D-glyceraldehyde-3-phosphate-lyase (glycerone-phosphate-forming) (reversible), EC 4.1.2.13
   4 H+, proton + glycerone phosphate + Glyceraldehyde 3-phosphate -> Fructose 1,6-bisphosphate  (chloroplast)
   Genes: ATZin9_2G11410

14. D-fructose-1,6-bisphosphate D-glyceraldehyde-3-phosphate-lyase (glycerone-phosphate-forming), EC 4.1.2.13
   Fructose 1,6-bisphosphate -> 4 H+, proton + glycerone phosphate + Glyceraldehyde 3-phosphate  (chloroplast)
   Genes: ATZin9_2G11410

15. D-fructose-1,6-bisphosphate D-glyceraldehyde-3-phosphate-lyase (glycerone-phosphate-forming) (reversible), EC 4.1.2.13
   4 H+, proton + glycerone phosphate + Glyceraldehyde 3-phosphate -> Fructose 1,6-bisphosphate  (chloroplast)
   Genes: ATZin9_2G22430

16. D-fructose-1,6-bisphosphate D-glyceraldehyde-3-phosphate-lyase (glycerone-phosphate-forming), EC 4.1.2.13
   Fructose 1,6-bisphosphate -> 4 H+, proton + glycerone phosphate + Glyceraldehyde 3-phosphate  (chloroplast)
   Genes: ATZin9_2G22430

17. D-fructose-1,6-bisphosphate D-glyceraldehyde-3-phosphate-lyase (glycerone-phosphate-forming) (reversible), EC 4.1.2.13
   4 H+, proton + glycerone phosphate + Glyceraldehyde 3-phosphate -> Fructose 1,6-bisphosphate  (chloroplast)
   Genes: ATZin9_4G46240

18. D-fructose-1,6-bisphosphate D-glyceraldehyde-3-phosphate-lyase (glycerone-phosphate-forming), EC 4.1.2.13
   Fructose 1,6-bisphosphate -> 4 H+, proton + glycerone phosphate + Glyceraldehyde 3-phosphate  (chloroplast)
   Genes: ATZin9_4G46240

19. ATP:3-phospho-D-glycerate 1-phosphotransferase (reversible), EC 2.7.2.3
   Adenosine 5-diphosphate + 3-Phospho-D-glyceroyl phosphate -> Adenosine 5-triphosphate + 3-Phosphoglycerate  (chloroplast)
   Genes: ATZin9_1G50370

20. ATP:3-phospho-D-glycerate 1-phosphotransferase, EC 2.7.2.3
   Adenosine 5-triphosphate + 3-Phosphoglycerate -> Adenosine 5-diphosphate + 3-Phospho-D-glyceroyl phosphate  (chloroplast)
   Genes: ATZin9_1G50370

21. ATP:3-phospho-D-glycerate 1-phosphotransferase (reversible), EC 2.7.2.3
   Adenosine 5-diphosphate + 3-Phospho-D-glyceroyl phosphate -> Adenosine 5-triphosphate + 3-Phosphoglycerate  (chloroplast)
   Genes: ATZin9_3G21600

22. ATP:3-phospho-D-glycerate 1-phosphotransferase, EC 2.7.2.3
   Adenosine 5-triphosphate + 3-Phosphoglycerate -> Adenosine 5-diphosphate + 3-Phospho-D-glyceroyl phosphate  (chloroplast)
   Genes: ATZin9_3G21600

23. D-phosphoglycerate 2,3-phosphomutase (reversible), EC 5.4.2.11
   3-Phosphoglycerate -> 2-Phosphoglycerate  (chloroplast)
   Genes: ATZin9_1G30470

24. D-phosphoglycerate 2,3-phosphomutase, EC 5.4.2.11
   2-Phosphoglycerate -> 3-Phosphoglycerate  (chloroplast)
   Genes: ATZin9_1G30470

25. D-phosphoglycerate 2,3-phosphomutase (reversible), EC 5.4.2.11
   3-Phosphoglycerate -> 2-Phosphoglycerate  (chloroplast)
   Genes: ATZin9_1G69670

26. D-phosphoglycerate 2,3-phosphomutase, EC 5.4.2.11
   2-Phosphoglycerate -> 3-Phosphoglycerate  (chloroplast)
   Genes: ATZin9_1G69670

27. alpha-D-Glucose 6-phosphate ketol-isomerase (reversible), EC 5.3.1.9
   D-Fructose 6-phosphate -> alpha-D-Glucose 6-phosphate  (chloroplast)
   Genes: ATZin9_4G32030

28. alpha-D-Glucose 6-phosphate ketol-isomerase, EC 5.3.1.9
   alpha-D-Glucose 6-phosphate -> D-Fructose 6-phosphate  (chloroplast)
   Genes: ATZin9_4G32030

Genes: ATZin9_3G43100, ATZin9_1G65890, ATZin9_3G49350, ATZin9_2G22250, ATZin9_1G25000, ATZin9_1G71100, ATZin9_2G11410, ATZin9_2G22430, ATZin9_4G46240, ATZin9_1G50370, ATZin9_3G21600, ATZin9_1G30470, ATZin9_1G69670, ATZin9_4G32030